Fatty acid elongation in an organism or community that the file does not name
Subsystem of iCfel (maureencarey/paradigm), a genome-scale metabolic model of an organism or community that the file does not name. It holds 7 reactions.
The model file names no subsystems; reactions are grouped by the subsystem or pathway that their identifiers have in BiGG, VMH, KEGG or MetaCyc, so a group may be only a fragment of its pathway.

1. B-ketoacyl synthetase (palmitate, n-C16:0), EC 2.3.1.85, 2.3.1.41
   Acetyl-CoA + 20 H+ + 7 Malonyl CoA + 14 Nicotinamide adenine dinucleotide phosphate - reduced -> 7 CO2 + 8 Coenzyme A + 6 H2O + Hexadecanoate (n-C16:0) + 14 Nicotinamide adenine dinucleotide phosphate  (cytoplasm)
   MetaNetX MNXR100924

2. Fatty acyl CoA synthase  n C80CoA   lumped reaction, EC 2.3.1.86
   Acetyl-CoA + 9 H+ + 3 Malonyl CoA + 6 Nicotinamide adenine dinucleotide phosphate - reduced -> 3 CO2 + 3 Coenzyme A + 3 H2O + 6 Nicotinamide adenine dinucleotide phosphate + Octanoyl-CoA (n-C8:0CoA)  (cytoplasm)
   MetaNetX MNXR99415

3. Fatty acyl CoA synthase  n C100CoA, EC 2.3.1.86
   3 H+ + Malonyl CoA + 2 Nicotinamide adenine dinucleotide phosphate - reduced + Octanoyl-CoA (n-C8:0CoA) -> CO2 + Coenzyme A + Decanoyl-CoA (n-C10:0CoA) + H2O + 2 Nicotinamide adenine dinucleotide phosphate  (cytoplasm)
   MetaNetX MNXR99385

4. Fatty acyl CoA synthase  n C120CoA, EC 2.3.1.86
   Decanoyl-CoA (n-C10:0CoA) + 3 H+ + Malonyl CoA + 2 Nicotinamide adenine dinucleotide phosphate - reduced -> CO2 + Coenzyme A + Dodecanoyl-CoA (n-C12:0CoA) + H2O + 2 Nicotinamide adenine dinucleotide phosphate  (cytoplasm)
   MetaNetX MNXR99389

5. Fatty acyl CoA synthase  n C140CoA, EC 2.3.1.86
   Dodecanoyl-CoA (n-C12:0CoA) + 3 H+ + Malonyl CoA + 2 Nicotinamide adenine dinucleotide phosphate - reduced -> CO2 + Coenzyme A + H2O + 2 Nicotinamide adenine dinucleotide phosphate + Tetradecanoyl-CoA (n-C14:0CoA)  (cytoplasm)
   MetaNetX MNXR99393

6. Fatty acyl CoA synthase  n C160CoA, EC 2.3.1.86
   3 H+ + Malonyl CoA + 2 Nicotinamide adenine dinucleotide phosphate - reduced + Tetradecanoyl-CoA (n-C14:0CoA) -> CO2 + Coenzyme A + H2O + 2 Nicotinamide adenine dinucleotide phosphate + Palmitoyl-CoA (n-C16:0CoA)  (cytoplasm)
   MetaNetX MNXR99399

7. Fatty acyl CoA synthase  n C180CoA, EC 2.3.1.86
   3 H+ + Malonyl CoA + 2 Nicotinamide adenine dinucleotide phosphate - reduced + Palmitoyl-CoA (n-C16:0CoA) -> CO2 + Coenzyme A + H2O + 2 Nicotinamide adenine dinucleotide phosphate + Stearoyl-CoA (n-C18:0CoA)  (cytoplasm)
   MetaNetX MNXR99405